# Ether lipid metabolism - Escherichia coli W
KEGG pathway ell00565
Organism: Escherichia coli W (Prokaryotes > Bacteria > Enterobacteria > Escherichia)
The steps and any description are KEGG's general ones. This genome's genes are matched to them by orthology.
Class: Metabolism > Lipid metabolism

Reactions:
O-1-Alk-1-enyl-2-acyl-sn-glycero-3-phosphoethanolamine => 1-(1-Alkenyl)-sn-glycero-3-phosphoethanolamine. O-1-Alk-1-enyl-2-acyl-sn-glycero-3-phosphoethanolamine + H2O <=> 1-(1-Alkenyl)-sn-glycero-3-phosphoethanolamine + Carboxylate (R07379, EC 3.1.1.4). Catalysed by phospholipase A1/A2: pldA (WFL_20110).
1-Radyl-2-acyl-sn-glycero-3-phosphocholine => 1-Organyl-2-lyso-sn-glycero-3-phosphocholine. 1-Radyl-2-acyl-sn-glycero-3-phosphocholine + H2O <=> 1-Organyl-2-lyso-sn-glycero-3-phosphocholine + Carboxylate (R07387, EC 3.1.1.4). Catalysed by phospholipase A1/A2: pldA.
